# Cardiolipin Biosynthesis CL(8:0/15:0/i-19:0/25:0) (SMP0231935)

Organism: Homo sapiens
Category: Metabolite Pathway / Metabolic

## Reactions among these elements
1. Dihydroxyacetone phosphate + NADH => Glycerol 3-phosphate + NAD; enzyme: Glycerol-3-phosphate dehydrogenase [NAD(+)], cytoplasmic (GPD1)
2. Octanoyl-CoA + Glycerol 3-phosphate => Coenzyme A + LysoPA(8:0/0:0); enzyme: Glycerol-3-phosphate acyltransferase (GPAM)
3. LysoPA(8:0/0:0) + Pentadecanoyl-CoA => Coenzyme A + PA(8:0/15:0); enzyme: 1-Acyl-sn-glycerol-3-phosphate acyltransferase epsilon

## Proteins
Glycerol-3-phosphate dehydrogenase [NAD(+)], cytoplasmic (GPD1, P21695); 1-Acyl-sn-glycerol-3-phosphate acyltransferase epsilon (AGPAT5, Q9NUQ2); Phosphatidate cytidylyltransferase 2 (CDS2, O95674); CDP-diacylglycerol--glycerol-3-phosphate 3-phosphatidyltransferase, mitochondrial (PGS1, Q32NB8); Phosphatidylglycerophosphatase and protein-tyrosine phosphatase 1 (PTPMT1, Q8WUK0); Cardiolipin synthase (CRLS1, Q9UJA2); Glycerol-3-phosphate acyltransferase

## Genes in the diagram
GPAM

## Metabolites
Coenzyme A; Cytidine monophosphate; Cytidine triphosphate; Dihydroxyacetone phosphate; Glycerol 3-phosphate; Hydrogen Ion; LysoPA(8:0/0:0); NAD; NADH; Octanoyl-CoA; PA(8:0/15:0); Pentadecanoyl-CoA; PG(16:0/16:0); Phosphate; Pyrophosphate; Water

## Summary
Cardiolipin (CL) is an important component of the inner mitochondrial membrane where it constitutes about 20% of the total lipid composition. It is essential for the optimal function of numerous enzymes that are involved in mitochondrial energy metabolism (Wikipedia). Cardiolipin biosynthesis occurs mainly in the mitochondria, but there also exists an alternative synthesis route for CDP-diacylglycerol that takes place in the endoplasmic reticulum. This second route may supplement this pathway. All membrane-localized enzymes are coloured dark green in the image. First, dihydroxyacetone phosphate (or glycerone phosphate) from glycolysis is used by the cytosolic enzyme glycerol-3-phosphate dehydrogenase [NAD(+)] to synthesize sn-glycerol 3-phosphate. Second, the mitochondrial outer membrane enzyme glycerol-3-phosphate acyltransferase esterifies an acyl-group to the sn-1 position of sn-glycerol 3-phosphate to form 1-acyl-sn-glycerol 3-phosphate (lysophosphatidic acid or LPA). Third, the enzyme 1-acyl-sn-glycerol-3-phosphate acyltransferase converts LPA into phosphatidic acid (PA or 1,2-diacyl-sn-glycerol 3-phosphate) by esterifying an acyl-group to the sn-2 position of the glycerol backbone. PA is then transferred to the inner mitochondrial membrane to continue cardiolipin synthesis. Fourth, magnesium-dependent phosphatidate cytidylyltransferase catalyzes the conversion of PA into CDP-diacylglycerol. Fifth, CDP-diacylglycerol--glycerol-3-phosphate 3-phosphatidyltransferase synthesizes phosphatidylglycerophosphate (PGP). Sixth, phosphatidylglycerophosphatase and protein-tyrosine phosphatase dephosphorylates PGP to form phosphatidylglycerol (PG). Last, cardiolipin synthase catalyzes the synthesis of cardiolipin by transferring a phosphatidyl group from a second CDP-diacylglycerol to PG. It requires a divalent metal cation cofactor.

## References
PMID 24549054, PMID 7772607, PMID 14702039, PMID 17974005, PMID 15164054, PMID 10997877